One subsystem of TBepi2973 (celawson87/reverseEcology), a genome-scale metabolic model of an organism or community that the file does not name: 3 reactions and 6 genes.
The model file names no subsystems; reactions are grouped by the subsystem or pathway that their identifiers have in BiGG, VMH, KEGG or MetaCyc, so a group may be only a fragment of its pathway.

- D-mannose-6-phosphate <-> D-Mannose1-phosphate in the cytosol. D-Mannose 6-phosphate 1,6-phosphomutase (EC 5.4.2.8), encoded by TBepi2973_CDS_1813 or TBepi2973_CDS_1281 or TBepi2973_CDS_797.
- D-Mannose1-phosphate + GDP <-> Phosphate + GDP-mannose + H+ in the cytosol. GDP:D-mannose-1-phosphate guanylyltransferase (EC 2.7.7.22), encoded by TBepi2973_CDS_1318.
- GDP-mannose -> GDP-4-dehydro-D-rhamnose + H2O in the cytosol. GDPmannose 4,6-hydro-lyase (EC 4.2.1.47), encoded by TBepi2973_CDS_1236 or TBepi2973_CDS_1275.

Genes: TBepi2973_CDS_1318, TBepi2973_CDS_1236, TBepi2973_CDS_1275, TBepi2973_CDS_1813, TBepi2973_CDS_1281, TBepi2973_CDS_797

Subsystem: Fructose and mannose metabolism